Cardiolipin Biosynthesis CL(i-16:0/i-16:0/20:0/i-24:0) (PW466975)

Organism: Homo sapiens
Category: Metabolic

Summary:
Cardiolipin (CL) is an important component of the inner mitochondrial membrane where it constitutes about 20% of the total lipid composition. It is essential for the optimal function of numerous enzymes that are involved in mitochondrial energy metabolism (Wikipedia). Cardiolipin biosynthesis occurs mainly in the mitochondria, but there also exists an alternative synthesis route for CDP-diacylglycerol that takes place in the endoplasmic reticulum. This second route may supplement this pathway. All membrane-localized enzymes are coloured dark green in the image. First, dihydroxyacetone phosphate (or glycerone phosphate) from glycolysis is used by the cytosolic enzyme glycerol-3-phosphate dehydrogenase [NAD(+)] to synthesize sn-glycerol 3-phosphate. Second, the mitochondrial outer membrane enzyme glycerol-3-phosphate acyltransferase esterifies an acyl-group to the sn-1 position of sn-glycerol 3-phosphate to form 1-acyl-sn-glycerol 3-phosphate (lysophosphatidic acid or LPA). Third, the enzyme 1-acyl-sn-glycerol-3-phosphate acyltransferase converts LPA into phosphatidic acid (PA or 1,2-diacyl-sn-glycerol 3-phosphate) by esterifying an acyl-group to the sn-2 position of the glycerol backbone. PA is then transferred to the inner mitochondrial membrane to continue cardiolipin synthesis. Fourth, magnesium-dependent phosphatidate cytidylyltransferase catalyzes the conversion of PA into CDP-diacylglycerol. Fifth, CDP-diacylglycerol--glycerol-3-phosphate 3-phosphatidyltransferase synthesizes phosphatidylglycerophosphate (PGP). Sixth, phosphatidylglycerophosphatase and protein-tyrosine phosphatase dephosphorylates PGP to form phosphatidylglycerol (PG). Last, cardiolipin synthase catalyzes the synthesis of cardiolipin by transferring a phosphatidyl group from a second CDP-diacylglycerol to PG. It requires a divalent metal cation cofactor.

Proteins:
Glycerol-3-phosphate dehydrogenase [NAD(+)], cytoplasmic (GPD1, P21695); 1-Acyl-sn-glycerol-3-phosphate acyltransferase epsilon (AGPAT5, Q9NUQ2); Phosphatidate cytidylyltransferase 2 (CDS2, O95674); CDP-diacylglycerol--glycerol-3-phosphate 3-phosphatidyltransferase, mitochondrial (PGS1, Q32NB8); Phosphatidylglycerophosphatase and protein-tyrosine phosphatase 1 (PTPMT1, Q8WUK0); Cardiolipin synthase (CRLS1, Q9UJA2); Glycerol-3-phosphate acyltransferase

Genes in the diagram:
GPAM

Metabolites:
CDP-DG(i-16:0/i-16:0); Coenzyme A; Cytidine monophosphate; Cytidine triphosphate; Dihydroxyacetone phosphate; Glycerol 3-phosphate; Hydrogen Ion; Isohexadecanoyl-CoA; NAD; NADH; PG(16:0/16:0); Phosphate; Pyrophosphate; Water

Reactions among these elements:
1. Dihydroxyacetone phosphate + NADH => Glycerol 3-phosphate + NAD; enzyme: Glycerol-3-phosphate dehydrogenase [NAD(+)], cytoplasmic (GPD1)

References:
PMID 16678169, PMID 21173190, PMID 22409430, PMID 16460752